One subsystem of GCA_003697165.2 (dienerlab/2026_strain_course), a genome-scale metabolic model of an organism or community that the file does not name: 20 reactions and 20 genes.

1. pyruvate:thiamin diphosphate acetaldehydetransferase (decarboxylating), EC 2.2.1.6
   H+ + Pyruvate + TPP → CO2 + 2-Hydroxyethyl-ThPP  (cytosol)
   Genes: (CP033092_2_1422 or CP033092_2_27 or CP033092_2_2991 or CP033092_2_3293 or CP033092_2_3692 or CP033092_2_4531) and CP033092_2_3691
   KEGG R00014; MetaNetX MNXR102428

2. Ethanol:NAD+ oxidoreductase, EC 1.1.1.1
   NAD + Ethanol ⇌ H+ + NADH + Acetaldehyde  (cytosol)
   Genes: CP033092_2_1006 or CP033092_2_115 or CP033092_2_1361 or CP033092_2_2361 or CP033092_2_2599 or CP033092_2_3437
   KEGG R00754; MetaNetX MNXR95725

3. Glycerol:NAD+ oxidoreductase, EC 1.1.1.1
   NAD + Glycerol ⇌ H+ + NADH + D-Glyceraldehyde  (cytosol)
   Genes: CP033092_2_1006 or CP033092_2_115 or CP033092_2_1361 or CP033092_2_2107 or CP033092_2_2361 or CP033092_2_2599 or CP033092_2_3381 or CP033092_2_3437 or CP033092_2_3486 or CP033092_2_3489 or CP033092_2_3566 or CP033092_2_701 or CP033092_2_710
   KEGG R01036; MetaNetX MNXR95709

4. Retinol:NAD+ oxidoreductase, EC 1.1.1.1
   NAD + Retinol ⇌ H+ + NADH + Retinal  (cytosol)
   Genes: CP033092_2_1006 or CP033092_2_115 or CP033092_2_1361 or CP033092_2_2361 or CP033092_2_2599 or CP033092_2_3437
   KEGG R02124; MetaNetX MNXR103439

5. (R)-Mevalonate:NAD+ oxidoreductase, EC 1.1.1.1
   NADH + Mevaldate → NAD + Mevalonic acid  (cytosol)
   Genes: CP033092_2_1006 or CP033092_2_115 or CP033092_2_1361 or CP033092_2_2361 or CP033092_2_2599 or CP033092_2_3437
   KEGG R02246; MetaNetX MNXR107403

6. Propane-1,3-diol:NAD+ 1-oxidoreductase, EC 1.1.1.1
   H+ + NADH + Propanal ⇌ NAD + Optal  (cytosol)
   Genes: CP033092_2_1006 or CP033092_2_115 or CP033092_2_1361 or CP033092_2_2361 or CP033092_2_2599 or CP033092_2_3437
   KEGG R02377; MetaNetX MNXR95727

7. Phenylethylalcohol:NAD+ oxidoreductase, EC 1.1.1.1
   NAD + 2-phenylethanol ⇌ H+ + NADH + alpha-Tolualdehyde  (cytosol)
   Genes: CP033092_2_1006 or CP033092_2_115 or CP033092_2_1361 or CP033092_2_2361 or CP033092_2_2599 or CP033092_2_3437
   KEGG R02611; MetaNetX MNXR95722

8. 4-Hydroxyphenylethanol:NAD+ oxidoreductase, EC 1.1.1.1
   NAD + Tyrosol ⇌ H+ + NADH + 4-Hydroxyphenylacetaldehyde  (cytosol)
   Genes: CP033092_2_1006 or CP033092_2_115 or CP033092_2_1361 or CP033092_2_2361 or CP033092_2_2599 or CP033092_2_3437
   KEGG R04304; MetaNetX MNXR108795

9. rxn03282, EC 1.1.1.1
   NAD + 5beta-Cholestane-3alpha,7alpha,26-triol ⇌ H+ + NADH + 3alpha,7alpha-Dihydroxy-5beta-cholestan-26-al  (cytosol)
   Genes: CP033092_2_1006 or CP033092_2_115 or CP033092_2_1361 or CP033092_2_2361 or CP033092_2_2599 or CP033092_2_3437
   KEGG R04805; MetaNetX MNXR109129

10. 3,4-Dihydroxyphenylethyleneglycol:NAD+ oxidoreductase, EC 1.1.1.1
   NAD + 3,4-Dihydroxyphenylethyleneglycol ⇌ H+ + NADH + 3,4-Dihydroxymandelaldehyde  (cytosol)
   Genes: CP033092_2_1006 or CP033092_2_115 or CP033092_2_1361 or CP033092_2_2361 or CP033092_2_2599 or CP033092_2_3437
   KEGG R04880; MetaNetX MNXR94833

11. 3-Methylbutanol:NAD(P) oxidoreductase, EC 1.1.1.1
   NAD + Isoamyl alcohol ⇌ H+ + NADH + 3-Methylbutanal  (cytosol)
   Genes: CP033092_2_1006 or CP033092_2_115 or CP033092_2_1361 or CP033092_2_2361 or CP033092_2_2599 or CP033092_2_3437
   MetaNetX MNXR95720

12. 1-hydroxymethylnaphthalene:NAD+ oxidoreductase, EC 1.1.1.1
   NAD + 1-Naphthalenemethanol ⇌ H+ + NADH + 1-Naphthaldehyde  (cytosol)
   Genes: CP033092_2_1006 or CP033092_2_115 or CP033092_2_1361 or CP033092_2_2361 or CP033092_2_2599 or CP033092_2_3437
   KEGG R06917; MetaNetX MNXR110642

13. (2-naphthyl)methanol:NAD+ oxidoreductase, EC 1.1.1.1
   NAD + (2-Naphthyl)methanol ⇌ H+ + NADH + 2-Naphthaldehyde  (cytosol)
   Genes: CP033092_2_1006 or CP033092_2_115 or CP033092_2_1361 or CP033092_2_2361 or CP033092_2_2599 or CP033092_2_3437
   KEGG R06927; MetaNetX MNXR110652

14. Trichloroethanol:NAD+ oxidoreductase, EC 1.1.1.1
   H+ + NADH + Chloral hydrate → H2O + NAD + Trichloroethanol  (cytosol)
   Genes: CP033092_2_1006 or CP033092_2_115 or CP033092_2_1361 or CP033092_2_2361 or CP033092_2_2599 or CP033092_2_3437
   KEGG R07105; MetaNetX MNXR110813

15. alcophosphamide:NAD+ oxidoreductase, EC 1.1.1.1
   H+ + NADH + Aldophosphamide ⇌ NAD + Alcophosphamide  (cytosol)
   Genes: CP033092_2_1006 or CP033092_2_115 or CP033092_2_1361 or CP033092_2_2361 or CP033092_2_2599 or CP033092_2_3437
   KEGG R08281; MetaNetX MNXR111836

16. 2-phenyl-1,3-propanediol monocarbamate:NAD+ oxidoreductase, EC 1.1.1.1
   NAD + 2-Phenyl-1,3-propanediol monocarbamate ⇌ H+ + NADH + 3-Carbamoyl-2-phenylpropionaldehyde  (cytosol)
   Genes: CP033092_2_1006 or CP033092_2_115 or CP033092_2_1361 or CP033092_2_2361 or CP033092_2_2599 or CP033092_2_3437
   KEGG R08306; MetaNetX MNXR111858

17. 4-hydroxy-5-phenyltetrahydro-1,3-oxazin-2-one:NAD+ oxidoreductase, EC 1.1.1.1
   NAD + 4-Hydroxy-5-phenyltetrahydro-1,3-oxazin-2-one ⇌ H+ + NADH + 5-Phenyl-1,3-oxazinane-2,4-dione  (cytosol)
   Genes: CP033092_2_1006 or CP033092_2_115 or CP033092_2_1361 or CP033092_2_2361 or CP033092_2_2599 or CP033092_2_3437
   KEGG R08310; MetaNetX MNXR111862

18. 4-Methyl-2-oxopentanoate decarboxylase, EC 4.1.1.72
   H+ + 4MOP → CO2 + 3-Methylbutanal  (cytosol)
   MetaNetX MNXR95033

19. trans-3-Chloro-2-propene-1-ol:NAD+ oxidoreductase, EC 1.1.1.1
   NAD + trans-3-Chloro-2-propene-1-ol ⇌ H+ + NADH + 3-Chloroallyl aldehyde  (cytosol)
   Genes: CP033092_2_1006 or CP033092_2_115 or CP033092_2_1361 or CP033092_2_2361 or CP033092_2_2599 or CP033092_2_3437
   KEGG R05233; MetaNetX MNXR109409

20. cis-3-Chloro-2-propene-1-ol:NAD+ oxidoreductase, EC 1.1.1.1
   NAD + cis-3-Chloro-2-propene-1-ol ⇌ H+ + NADH + cis-3-Chloroallyl aldehyde  (cytosol)
   Genes: CP033092_2_1006 or CP033092_2_115 or CP033092_2_1361 or CP033092_2_2361 or CP033092_2_2599 or CP033092_2_3437
   KEGG R05234; MetaNetX MNXR109410

Genes: CP033092_2_1422, CP033092_2_27, CP033092_2_2991, CP033092_2_3293, CP033092_2_3692, CP033092_2_4531, CP033092_2_3691, CP033092_2_1006, CP033092_2_115, CP033092_2_1361, CP033092_2_2361, CP033092_2_2599, CP033092_2_3437, CP033092_2_2107, CP033092_2_3381, CP033092_2_3486, CP033092_2_3489, CP033092_2_3566, CP033092_2_701, CP033092_2_710

Subsystem: pyruvate fermentation to ethanol II